Phenylobacterium-zucineum (paromita98/RECONSTRUCTION-OF-GENOME-SCALE-METABOLIC-MODEL): genome-scale metabolic model of Phenylobacterium zucineum (continued)
- L-leucine degradation V (oxidative Stickland reaction): 4, 3
- all-trans-farnesol biosynthesis: 4, 0
- bisabolene biosynthesis (engineered): 4, 0
- L-proline biosynthesis IV: 4, 0
- trans-3-hydroxy-L-proline degradation: 4, 0
- N-hydroxy-L-pipecolate biosynthesis: 4, 0
- PWY-8359: 4, 1
- vitamin E biosynthesis (tocopherols): 4, 2
- 5'-deoxyadenosine degradation II: 4, 0
- beta-D-glucuronide and D-glucuronate degradation: 4, 1
- CMP-3-deoxy-D-manno-octulosonate biosynthesis: 4, 2
- tetrahydrofolate biosynthesis II: 4, 0
- taurine biosynthesis I: 4, 2
- D-galactarate degradation I: 4, 1
- CMP-N-acetylneuraminate biosynthesis II (bacteria): 4, 1
- quinate degradation I: 4, 2
- pyrimidine deoxyribonucleosides degradation: 4, 0
- D-glucuronate degradation III: 4, 0
- D-galacturonate degradation III: 4, 0
- dTDP-3-acetamido-3,6-dideoxy-alpha-D-glucose biosynthesis: 4, 3
- glycine betaine biosynthesis I (Gram-negative bacteria): 4, 7
- choline degradation I: 4, 7
- C20 prostanoid biosynthesis: 4, 2
- coenzyme A biosynthesis III (archaea): 4, 1
- heme b biosynthesis V (aerobic): 4, 2
- thiamine salvage IV (yeast): 4, 0
- FUCDEGRA-NP: 4, 0
- biphenyl degradation: 4, 1
- diphenyl ethers degradation: 4, 1
- thiazole component of thiamine diphosphate biosynthesis I: 4, 3
- THIAZOLE-SYN-GS1: 4, 3
- ferulate and sinapate biosynthesis: 4, 1
- limonene degradation I (D-limonene): 4, 1
- limonene degradation II (L-limonene): 4, 1
- 1,3-dichlorobenzene degradation: 4, 1
- chlorobenzene degradation: 4, 1
- 1,2-dichlorobenzene degradation: 4, 1
- 1,2,4-trichlorobenzene degradation: 4, 1
- 1,2,4,5-tetrachlorobenzene degradation: 4, 1
- 3-chlorotoluene degradation I: 4, 1
- 2,4-dichlorotoluene degradation: 4, 1
- 2,5-dichlorotoluene degradation: 4, 1
- 3,4-dichlorotoluene degradation: 4, 1
- mycothiol biosynthesis: 4, 1
- 1D-myo-inositol hexakisphosphate biosynthesis III (Spirodela polyrrhiza): 4, 1
- 1D-myo-inositol hexakisphosphate biosynthesis IV (Dictyostelium): 4, 1
- phosphatidylinositol biosynthesis I (bacteria): 4, 1
- di-myo-inositol phosphate biosynthesis: 4, 1
- phospholipases: 4, 3
- nitrate reduction X (dissimilatory, periplasmic): 4, 1
- formate to nitrite electron transfer: 4, 1
- hypusine biosynthesis: 4, 0
- heptadecane biosynthesis: 4, 1
- alkane biosynthesis I: 4, 1
- iso-bile acids biosynthesis II: 4, 0
- brassinolide biosynthesis II: 4, 0
- brassinolide biosynthesis I: 4, 0
- starch degradation II: 4, 1
- PWY2: 3, 1
- pyruvate fermentation to acetate VIII: 3, 7
- tetrapyrrole biosynthesis I (from glutamate): 3, 3
- nylon-6 oligomer degradation: 3, 5
- ATP biosynthesis: 3, 4
- molybdenum cofactor biosynthesis: 3, 5
- arsenate detoxification I: 3, 10
- ethylene biosynthesis III (microbes): 3, 1
- coenzyme A biosynthesis II (eukaryotic): 3, 2
- polyphosphate metabolism: 3, 1
- NAD salvage pathway IV (from nicotinamide riboside): 3, 0
- methylglyoxal degradation V: 3, 5
- methylglyoxal degradation VI: 3, 5
- lactate biosynthesis (archaea): 3, 5
- gentisate degradation II: 3, 1
- protocatechuate degradation I (meta-cleavage pathway): 3, 6
- L-threonine degradation I: 3, 2
- PWY-8443: 3, 2
- L-serine degradation: 3, 0
- methoxylated aromatic compound degradation II: 3, 1
- sulfolactate degradation II: 3, 2
- tetracenomycin C biosynthesis: 3, 4
- curacin A biosynthesis: 3, 4
- acetate conversion to acetyl-CoA: 3, 2
- lupulone and humulone biosynthesis: 3, 2
- colupulone and cohumulone biosynthesis: 3, 2
- adlupulone and adhumulone biosynthesis: 3, 2
- PWY-8328: 3, 2
- acetoacetate degradation (to acetyl CoA): 3, 10
- ketolysis: 3, 10
- 2-deoxy-D-ribose degradation II: 3, 9
- L-alanine degradation II (to D-lactate): 3, 1
- L-glutamine biosynthesis I: 3, 1
- glutaminyl-tRNAgln biosynthesis via transamidation: 3, 2
- L-arabinose degradation III: 3, 8
- D-galactarate degradation II: 3, 6
- D-galactose detoxification: 3, 1
- mycolyl-arabinogalactan-peptidoglycan complex biosynthesis: 3, 1
- UDP-alpha-D-galactose biosynthesis: 3, 1
- trehalose degradation IV: 3, 1
- L-threonine degradation II: 3, 0
- glycolate and glyoxylate degradation II: 3, 3
- norspermidine biosynthesis: 3, 3
- dipicolinate biosynthesis: 3, 3
- selenate reduction: 3, 2
- thiamine diphosphate biosynthesis II (Bacillus): 3, 0
- thiamine diphosphate biosynthesis I (E. coli): 3, 0
- L-tryptophan degradation VIII (to tryptophol): 3, 1
- indole-3-acetate biosynthesis II: 3, 1
- indole-3-acetate biosynthesis VI (bacteria): 3, 1
- L-tyrosine biosynthesis I: 3, 1
- L-histidine degradation V: 3, 2
- L-homophenylalanine biosynthesis: 3, 2
- myo-inositol degradation I: 3, 3
- hydroxycinnamic acid tyramine amides biosynthesis: 3, 1
- (S)-reticuline biosynthesis II: 3, 2
- sucrose degradation VII (sucrose 3-dehydrogenase): 3, 1
- sucrose degradation I (sucrose phosphotransferase): 3, 1
- CMP-legionaminate biosynthesis I: 3, 2
- PWY3O-1743: 3, 2
- sulfide oxidation III (to sulfite): 3, 0
- sulfur oxidation I (aerobic): 3, 0
- 2-amino-3-hydroxycyclopent-2-enone biosynthesis: 3, 2
- conversion of succinate to propanoate: 3, 5
- GDP-D-rhamnose biosynthesis: 3, 0
- VTC2 cycle: 3, 0
- extended VTC2 cycle: 3, 0
- L-cysteine degradation III: 3, 2
- L-cysteine biosynthesis IX (Trichomonas vaginalis): 3, 1
- putrescine degradation IV: 3, 7
- putrescine degradation V: 3, 7
- 2,4-dinitrotoluene degradation: 3, 5
- formate assimilation into 5,10-methylenetetrahydrofolate: 3, 1
- formaldehyde oxidation VII (THF pathway): 3, 3
- glycine betaine degradation II (mammalian): 3, 2
- aliphatic glucosinolate biosynthesis, side chain elongation cycle: 3, 1
- D-galactonate degradation: 3, 1
- D-glucosaminate degradation: 3, 1
- mono-trans, poly-cis decaprenyl phosphate biosynthesis: 3, 0
- L-histidine degradation I: 3, 3
- L-histidine degradation VI: 3, 3
- D-arabinose degradation I: 3, 5
- L-threonine biosynthesis: 3, 2
- CMP-8-amino-3,8-dideoxy-D-manno-octulosonate biosynthesis: 3, 1
- trehalose biosynthesis IV: 3, 1
- oxalate degradation II: 3, 4
- stellatic acid biosynthesis: 3, 0
- L-tyrosine biosynthesis III: 3, 2
- methylglyoxal degradation I: 3, 2
- D-glucarate degradation I: 3, 0
- N-acetylneuraminate and N-acetylmannosamine degradation I: 3, 0
- shikimate degradation I: 3, 1
- PYR-TO-BUT-NADPH: 3, 3
- retinoate biosynthesis I: 3, 4
- beta-alanine biosynthesis I: 3, 7
- salicortin biosynthesis: 3, 1
- dTDP-4-O-demethyl-beta-L-noviose biosynthesis: 3, 2
- dTDP-L-daunosamine biosynthesis: 3, 2
- dTDP-sibirosamine biosynthesis: 3, 2
- D-xylose degradation VI: 3, 2
- amygdalin and prunasin degradation: 3, 1
- cyanide detoxification I: 3, 0
- cyanide degradation: 3, 0
- phosphopantothenate biosynthesis II: 3, 1
- resorcinol degradation: 3, 6
- pentachlorophenol degradation: 3, 6
- 4-nitrophenol degradation II: 3, 6
- 4-sulfocatechol degradation: 3, 6
- 3,5-dichlorocatechol degradation: 3, 6
- 4-chlorocatechol degradation: 3, 6
- 3-chlorocatechol degradation I (ortho): 3, 6
- 4,5-dichlorocatechol degradation: 3, 6
- 3,4,6-trichlorocatechol degradation: 3, 6
- chlorosalicylate degradation: 3, 6
- 2,4,6-trichlorophenol degradation: 3, 6
- 3-chlorocatechol degradation II (ortho): 3, 6
- 2,4,5-trichlorophenoxyacetate degradation: 3, 6
- 4-aminophenol degradation: 3, 6
- gamma-resorcylate degradation II: 3, 6
- gamma-resorcylate degradation I: 3, 6
- biotin biosynthesis from 8-amino-7-oxononanoate I: 3, 2
- heme b biosynthesis II (oxygen-independent): 3, 1
- 3,8-divinyl-chlorophyllide a biosynthesis II (anaerobic): 3, 1
- nicotine degradation IV: 3, 1
- taurine biosynthesis II: 3, 1
- phytosterol biosynthesis (plants): 3, 3
- 4-amino-2-methyl-5-diphosphomethylpyrimidine biosynthesis: 3, 1
- parathion degradation: 3, 0
- methyl parathion degradation: 3, 0
- paraoxon degradation: 3, 0
- chlorpyrifos degradation: 3, 0
- menaquinol-8 biosynthesis: 3, 1
- menaquinol-7 biosynthesis: 3, 1
- menaquinol-9 biosynthesis: 3, 1
- menaquinol-6 biosynthesis: 3, 1
- menaquinol-10 biosynthesis: 3, 1
- menaquinol-11 biosynthesis: 3, 1
- menaquinol-12 biosynthesis: 3, 1
- menaquinol-13 biosynthesis: 3, 1
- menaquinol-4 biosynthesis I: 3, 1
- thioredoxin pathway: 3, 1
- reductive monocarboxylic acid cycle: 3, 2
- PWY-8275: 3, 2
- choline biosynthesis III: 3, 2
- glutathione-glutaredoxin redox reactions: 3, 0
- the visual cycle I (vertebrates): 3, 1
- cholesterol degradation to androstenedione III (anaerobic): 3, 1
- tRNA-uridine 2-thiolation and selenation (bacteria): 3, 2
- alkylnitronates degradation: 2, 5
- NADPH to cytochrome c oxidase via plastocyanin: 2, 7
- arsenate detoxification III (mycothiol): 2, 9
- oleandomycin activation/inactivation: 2, 4
- arsenate detoxification II: 2, 9
- roxarsone degradation I: 2, 9
- PI-ABC-TRANS: 2, 5
- NA-F0F1ATPSYN: 2, 4
- glutathione-peroxide redox reactions: 2, 1
- CO2 fixation into oxaloacetate (anaplerotic): 2, 5
- NAD biosynthesis III (from nicotinamide): 2, 0
- flavin biosynthesis IV (mammalian): 2, 0
- L-methionine degradation I (to L-homocysteine): 2, 2
- 2'-deoxymugineic acid phytosiderophore biosynthesis: 2, 2
- S-adenosyl-L-methionine biosynthesis: 2, 2
- adenosine nucleotides degradation III: 2, 1
- L-lactaldehyde degradation (aerobic): 2, 4
- methylglyoxal degradation VII: 2, 7
- L-malate degradation II: 2, 3
- methylgallate degradation: 2, 2
- 2-aminoethylphosphonate degradation I: 2, 0
- 2-hydroxypenta-2,4-dienoate degradation: 2, 0
- triethylamine degradation: 2, 0
- 2-deoxy-D-ribose degradation I: 2, 0
- sulfoacetaldehyde degradation IV: 2, 0
- acetate and ATP formation from acetyl-CoA II: 2, 1
- methanogenesis from acetate: 2, 2
- acetate and ATP formation from acetyl-CoA I: 2, 2
- sulfoacetaldehyde degradation I: 2, 1
- pyruvate fermentation to acetate II: 2, 2
- L-glutamate biosynthesis II: 2, 3
- L-glutamate degradation X: 2, 3
- L-glutamine degradation I: 2, 1
- L-glutamate biosynthesis I: 2, 1
- D-glucarate degradation II: 2, 5
- teichuronic acid biosynthesis (B. subtilis 168): 2, 2
- citrate degradation: 2, 0
- glyphosate degradation II: 2, 0
- 6-hydroxymethyl-dihydropterin diphosphate biosynthesis III (Chlamydia): 2, 1
- 3-dehydroquinate biosynthesis II (archaea): 2, 2
- spermidine biosynthesis II: 2, 2
- grixazone biosynthesis: 2, 2
- L-methionine biosynthesis IV: 2, 2
- cremeomycin biosynthesis: 2, 2
- PWY-6559-2: 2, 2
- L-asparagine biosynthesis I: 2, 0
- L-glutamate degradation IX (via 4-aminobutanoate): 2, 2
- oxalate degradation VI: 2, 0
- dissimilatory sulfate reduction I (to hydrogen sufide)): 2, 2
- sulfite oxidation III: 2, 2
- N-3-oxalyl-L-2,3-diaminopropanoate biosynthesis: 2, 2
- vancomycin resistance II: 2, 1
- L-ascorbate biosynthesis VII (plants, D-galacturonate pathway): 2, 0
- L-ornithine degradation II (Stickland reaction): 2, 1
- L-tyrosine degradation II: 2, 1
- 4-hydroxyphenylpyruvate biosynthesis: 2, 1
- L-tyrosine degradation IV (to 4-methylphenol): 2, 1
- atromentin biosynthesis: 2, 1
- pyruvate fermentation to lactate: 2, 0
- vancomycin resistance I: 2, 0
- L-lysine biosynthesis IV: 2, 1
- L-lysine biosynthesis V: 2, 1
- 4-aminobutanoate degradation I: 2, 5
- 4-hydroxyphenylacetate degradation: 2, 6
- nicotine degradation I (pyridine pathway): 2, 4
- 4-aminobutanoate degradation II: 2, 4
- methanofuran biosynthesis: 2, 1
- octopamine biosynthesis: 2, 1
- glycine biosynthesis IV: 2, 1
- D-mannose degradation I: 2, 1
- mannitol biosynthesis: 2, 1
- beta-(1,4)-mannan degradation: 2, 1
- beta-1,4-D-mannosyl-N-acetyl-D-glucosamine degradation: 2, 1
- urea degradation I: 2, 1
- nitrate reduction II (assimilatory): 2, 2
- 2-nitrobenzoate degradation II: 2, 0
- anthranilate degradation I (aerobic): 2, 0
- 3-oxoadipate degradation: 2, 3
- 4-methylcatechol degradation (ortho cleavage): 2, 3
- L-ascorbate biosynthesis II (L-gulose pathway): 2, 0
- GDP-L-galactose biosynthesis: 2, 0
- PWY3: 2, 3
- PWY-8120: 2, 0
- glycine biosynthesis I: 2, 1
- L-methionine salvage from L-homocysteine: 2, 1
- CDP-4-dehydro-3,6-dideoxy-D-glucose biosynthesis: 2, 2
- anthranilate degradation III (anaerobic): 2, 0
- 2-heptyl-3-hydroxy-4(1H)-quinolone biosynthesis: 2, 0
- aurachin RE biosynthesis: 2, 0
- aurachin A, B, C and D biosynthesis: 2, 0
- acridone alkaloid biosynthesis: 2, 2
- glycerophosphodiester degradation: 2, 1
- phosphatidylcholine resynthesis via glycerophosphocholine: 2, 1
- phospholipid remodeling (phosphatidylethanolamine, yeast): 2, 1
- PRPP biosynthesis: 2, 1
- L-glucose degradation: 2, 1
- pyrimidine ribonucleosides salvage II: 2, 3
- pyrimidine ribonucleosides salvage III: 2, 3
- canavanine biosynthesis: 2, 2
- phosphopantothenate biosynthesis III (archaebacteria): 2, 1
- 4-hydroxybenzoate biosynthesis IV (plants): 2, 3
- 4-chlorobenzoate degradation: 2, 0
- ethylene glycol degradation: 2, 4
- mevalonate degradation: 2, 0
- plastoquinol-9 biosynthesis I: 2, 1
- L-serine biosynthesis II: 2, 2
- S-methyl-5'-thioadenosine degradation II: 2, 0
- Rapoport-Luebering glycolytic shunt: 2, 2
- alginate degradation: 2, 0
- 2-deoxy-D-glucose 6-phosphate degradation: 2, 1
- D-arabitol degradation: 2, 0
- xylitol degradation: 2, 0
- tetrahydrofolate salvage from 5,10-methenyltetrahydrofolate: 2, 1
- trans, trans-farnesyl diphosphate biosynthesis: 2, 0
- 4-aminobenzoate biosynthesis: 2, 4
- L-carnitine biosynthesis: 2, 6
- indole-3-acetate degradation II: 2, 0
- caffeine degradation III (bacteria, via demethylation): 2, 1
- theophylline degradation: 2, 1
- L-phenylalanine degradation I (aerobic): 2, 1
- L-tyrosine biosynthesis IV: 2, 1
- L-phenylalanine degradation V: 2, 1
- 3-dehydroquinate biosynthesis I: 2, 2
- pyrimidine ribonucleosides degradation: 2, 0
- methyl phomopsenoate biosynthesis: 2, 0
- fructose degradation: 2, 1
- pyrimidine deoxyribonucleosides salvage: 2, 1
- L-lysine degradation III: 2, 6
- dTDP-D-forosamine biosynthesis: 2, 2
- dTDP-D-desosamine biosynthesis: 2, 2
- dTDP-3-acetamido-alpha-D-fucose biosynthesis: 2, 2
- dTDP-D-olivose, dTDP-D-oliose and dTDP-D-mycarose biosynthesis: 2, 2
- dTDP-L-olivose biosynthesis: 2, 2
- dTDP-L-mycarose biosynthesis: 2, 2
- dTDP-L-megosamine biosynthesis: 2, 2
- dTDP-D-beta-fucofuranose biosynthesis: 2, 2
- dTDP-N-acetylthomosamine biosynthesis: 2, 2
- dTDP-N-acetylviosamine biosynthesis: 2, 2
- dTDP-6-deoxy-alpha-D-allose biosynthesis: 2, 2
- dTDP-beta-L-4-epi-vancosamine biosynthesis: 2, 2
- dTDP-beta-L-digitoxose biosynthesis: 2, 2
- dTDP-D-ravidosamine and dTDP-4-acetyl-D-ravidosamine biosynthesis: 2, 2
- heme degradation I: 2, 1
- quinate degradation II: 2, 1
- L-arabinose degradation V: 2, 3
- glycine betaine biosynthesis III (plants): 2, 7
- glycine betaine biosynthesis II (Gram-positive bacteria): 2, 7
- beta-alanine biosynthesis IV: 2, 7
- dimethylsulfoniopropanoate biosynthesis I (Wollastonia): 2, 7
- dimethylsulfoniopropanoate biosynthesis II (Spartina): 2, 7
- gentisate degradation I: 2, 0
- D-arabinose degradation IV: 2, 0
- L-arginine degradation IX (arginine:pyruvate transaminase pathway): 2, 3
- biotin biosynthesis from 8-amino-7-oxononanoate II: 2, 1
- biotin biosynthesis from 8-amino-7-oxononanoate III: 2, 1
- heme b biosynthesis IV (Gram-positive bacteria): 2, 1
- 8-amino-7-oxononanoate biosynthesis III: 2, 3
- thiamine diphosphate biosynthesis III (Staphylococcus): 2, 0
- thiamine diphosphate biosynthesis IV (eukaryotes): 2, 0
- hydroxymethylpyrimidine salvage: 2, 0
- L-selenocysteine biosynthesis I (bacteria): 2, 2
- L-selenocysteine biosynthesis II (archaea and eukaryotes): 2, 2
- 4-nitrotoluene degradation II: 2, 3
- 4-chloronitrobenzene degradation: 2, 3
- 2-amino-3-carboxymuconate semialdehyde degradation to glutaryl-CoA: 2, 3
- 2-amino-3-carboxymuconate semialdehyde degradation to 2-hydroxypentadienoate: 2, 3
- 2-aminophenol degradation: 2, 3
- L-serine biosynthesis I: 2, 0
- S-methyl-5-thio-alpha-D-ribose 1-phosphate degradation I: 2, 0
- ergosterol biosynthesis I: 2, 2
- 24-epi-campesterol, fucosterol, and clionasterol biosynthesis (diatoms): 2, 2
- ergothioneine biosynthesis I (bacteria): 2, 1
- ergothioneine biosynthesis II (fungi): 2, 1
- di-homo-gamma-linolenate metabolites biosynthesis: 2, 1
- Kdo transfer to lipid IVA I: 2, 0
- Kdo transfer to lipid IVA (Brucella): 2, 0
- Kdo transfer to lipid IVA (H. pylori): 2, 0
- Kdo transfer to lipid IVA (P. putida): 2, 0
- Kdo transfer to lipid IVA (P. gingivalis): 2, 0
- Kdo transfer to lipid IVA (generic): 2, 0
- proline to cytochrome bo oxidase electron transfer: 2, 3
- (5R)-carbapenem carboxylate biosynthesis: 2, 3
- benzoyl-CoA degradation III (anaerobic): 2, 6
- L-sorbose degradation: 2, 0
- D-sorbitol degradation II: 2, 0
- plastoquinol-9 biosynthesis II: 2, 0
- vanillin and vanillate degradation I: 2, 1
- vanillin and vanillate degradation II: 2, 1
- neoxanthin biosynthesis: 2, 0
- protein S-nitrosylation and denitrosylation: 2, 1
- vitamin E biosynthesis (tocotrienols): 2, 1
- nonaprenyl diphosphate biosynthesis I: 2, 1
- nonaprenyl diphosphate biosynthesis II: 2, 1
- candicidin biosynthesis: 2, 2
- 2-oxobutanoate degradation II: 2, 3
- FD-NADH-OXIDO: 2, 1
- nitrate reduction VIIIb (dissimilatory): 2, 8
- D-myo-inositol (1,4,5)-trisphosphate biosynthesis: 2, 2
- glycolate and glyoxylate degradation III: 2, 2
- C25,25 CDP-archaeol biosynthesis: 2, 1
- LNT-DEGRADATION: 2, 1
- trans-4-hydroxy-L-proline degradation I: 2, 2
- L-alanine biosynthesis III: 2, 1
- molybdopterin biosynthesis: 2, 1
- [2Fe-2S] iron-sulfur cluster biosynthesis: 2, 1
- bis(guanylyl molybdopterin) cofactor sulfurylation: 2, 1
- cytidylyl molybdenum cofactor sulfurylation: 2, 1
- LDH-ETF-PWY: 2, 1
- (1,4)-beta-D-xylan degradation: 2, 2
- pyruvate fermentation to acetoin III: 1, 1
- acetaldehyde biosynthesis II: 1, 1
- BACTERIOFERRITIN-PWY: 1, 0
- arsenite oxidation I (respiratory): 1, 6
- arsenite to oxygen electron transfer (via azurin): 1, 6
- dipyrromethane cofactor biosynthesis: 1, 1
- PWY2B4Q-9: 1, 4
- poly(ribitol phosphate) wall teichoic acid biosynthesis I (B. subtilis): 1, 4
- poly(ribitol phosphate) wall teichoic acid biosynthesis II (S. aureus): 1, 4
- poly(3-O-beta-D-glucopyranosyl-N-acetylgalactosamine 1-phosphate) wall teichoic acid biosynthesis: 1, 4
- PWY-8421: 1, 4
- PWY-8422: 1, 4
- PWY-8423: 1, 4
- poly(glycerol phosphate) wall teichoic acid biosynthesis: 1, 4
- iron reduction and absorption: 1, 0
- L-glutamate biosynthesis IV: 1, 4
- L-glutamine degradation II: 1, 2
- cyanate degradation: 1, 3
- carbon tetrachloride degradation II: 1, 2
- guadinomine B biosynthesis: 1, 1
- D-malate degradation: 1, 0
- L-glutamate degradation I: 1, 1
- ethene biosynthesis IV (engineered): 1, 1
- L-glutamate biosynthesis III: 1, 2
- L-alanine degradation III: 1, 0
- L-alanine biosynthesis II: 1, 0
- trans-4-hydroxy-L-proline degradation II: 1, 5
- L-lyxonate degradation: 1, 5
- oxalate degradation IV: 1, 1
- UDP-alpha-D-glucuronate biosynthesis (from UDP-glucose): 1, 1
- UDP-beta-L-rhamnose biosynthesis: 1, 1
- glycine degradation (Stickland reaction): 1, 2
- glycine biosynthesis III: 1, 1
- L-alanine degradation IV: 1, 1
- L-alanine degradation I: 1, 2
- ansatrienin biosynthesis: 1, 2
- PWY-8072: 1, 2
- UDP-N-acetyl-D-galactosamine biosynthesis I: 1, 1
- UDP-2,3-diacetamido-2,3-dideoxy-alpha-D-mannuronate biosynthesis: 1, 1
- UDP-N-acetyl-alpha-D-galactosaminuronate biosynthesis: 1, 1
- aminopropylcadaverine biosynthesis: 1, 0
- PWY0-1601: 1, 0
- lupanine biosynthesis: 1, 0
- desferrioxamine E biosynthesis: 1, 0
- desferrioxamine B biosynthesis: 1, 0
- bisucaberin biosynthesis: 1, 0
- L-asparagine biosynthesis II: 1, 0
- beta-alanine biosynthesis III: 1, 1
- PWY-8419: 1, 1
- 4-hydroxy-2-nonenal detoxification: 1, 1
- S-(6-hydroxy-4-methylhexan-4-yl)-L-cysteinylglycine biosynthesis: 1, 1
- indole glucosinolate activation (intact plant cell): 1, 1
- glutathione biosynthesis: 1, 1
- ophthalmate biosynthesis: 1, 1
- 5,6-dimethylbenzimidazole biosynthesis I (aerobic): 1, 0
- roseoflavin biosynthesis: 1, 0
- L-arginine degradation VII (arginase 3 pathway): 1, 0
- canavanine degradation: 1, 0
- putrescine biosynthesis III: 1, 0
- D-cycloserine biosynthesis: 1, 1
- PWY-8140: 1, 1
- betanidin degradation: 1, 1
- matairesinol biosynthesis: 1, 1
- sesamin biosynthesis: 1, 1
- justicidin B biosynthesis: 1, 1
- baicalein degradation (hydrogen peroxide detoxification): 1, 1
- luteolin triglucuronide degradation: 1, 1
- xanthommatin biosynthesis: 1, 1
- formaldehyde oxidation IV (thiol-independent): 1, 0
- thiamine salvage I: 1, 0
- staphyloferrin A biosynthesis: 1, 1
- secologanin and strictosidine biosynthesis: 1, 0
- hydroxycinnamic acid serotonin amides biosynthesis: 1, 0
- beta-carboline biosynthesis: 1, 0
- psilocybin biosynthesis: 1, 0
- phenylpropanoid biosynthesis, initial reactions: 1, 0
- ephedrine biosynthesis: 1, 0
- trans-cinnamoyl-CoA biosynthesis: 1, 0
- PWY-8274: 1, 0
- coenzyme B biosynthesis: 1, 0
- 4-aminobutanoate degradation IV: 1, 5
- N-methylpyrrolidone degradation: 1, 5
- nicotine degradation II (pyrrolidine pathway): 1, 4
- jadomycin biosynthesis: 1, 7
- L-cysteine degradation II: 1, 4
- nitrate reduction V (assimilatory): 1, 1
- glycerol-3-phosphate shuttle: 1, 1
- glycerol degradation I: 1, 1
- thiosulfate oxidation I (to tetrathionate): 1, 0
- GDP-N-formyl-alpha-D-perosamine biosynthesis: 1, 0
- GDP-6-deoxy-D-talose biosynthesis: 1, 0
- GDP-D-perosamine biosynthesis: 1, 0
- GDP-L-colitose biosynthesis: 1, 0
- GDP-L-fucose biosynthesis I (from GDP-D-mannose): 1, 0
- GDP-mycosamine biosynthesis: 1, 0
- PWY-8225: 1, 0
- L-cysteine biosynthesis VIII (Thermococcus kodakarensis): 1, 1
- glycerol degradation II: 1, 0
- traumatin and (Z)-3-hexen-1-yl acetate biosynthesis: 1, 0
- erythritol biosynthesis I: 1, 0
- erythritol biosynthesis II: 1, 0
- L-arginine degradation IV (arginine decarboxylase/agmatine deiminase pathway): 1, 1
- putrescine biosynthesis II: 1, 1
- cannabinoid biosynthesis: 1, 2
- AC-BUT-COATRANS: 1, 2
- aldoxime degradation: 1, 0
- ceramide de novo biosynthesis: 1, 1
- sphingolipid biosynthesis (plants): 1, 1
- sphingolipid biosynthesis (yeast): 1, 1
- 4-methylphenol degradation to protocatechuate: 1, 0
- bisphenol A degradation: 1, 0
- polybrominated dihydroxylated diphenyl ethers biosynthesis: 1, 0
- spongiadioxin C biosynthesis: 1, 0
- phenol degradation II (anaerobic): 1, 0
- CMP-2-keto-3-deoxy-D-glycero-D-galacto-nononate biosynthesis: 1, 1
- UDP-alpha-D-galacturonate biosynthesis I (from UDP-D-glucuronate): 1, 1
- L-ascorbate biosynthesis V (euglena, D-galacturonate pathway): 1, 1
- L-citrulline degradation: 1, 0
- ARGDEGRAD-PWY2: 1, 0
- S-methyl-5'-thioadenosine degradation IV: 1, 0
- autoinducer AI-2 biosynthesis I: 1, 0
- autoinducer AI-2 biosynthesis II (Vibrio): 1, 0
- S-methyl-5'-thioadenosine degradation I: 1, 0
- benzoate degradation II (aerobic and anaerobic): 1, 0
- aminopropanol phosphate biosynthesis II: 1, 0
- UDP-beta-L-arabinose biosynthesis I (from UDP-alpha-D-xylose): 1, 1
- succinoglycan biosynthesis: 1, 0
- Salmonella enterica serotype O:4 O antigen biosynthesis (group B1): 1, 0
- Salmonella enterica serotype O:8 O antigen biosynthesis: 1, 0
- Salmonella enterica serotype O:9 O antigen biosynthesis: 1, 0
- Salmonella enterica serotype O:3,10 O antigen biosynthesis: 1, 0
- Salmonella enterica serotype O:9,46 O antigen biosynthesis: 1, 0
- Salmonella enterica serotype O:2 O antigen biosynthesis: 1, 0
- Salmonella enterica serotype O:9,46,27 O antigen biosynthesis: 1, 0
- Porphyromonas gingivalis O-LPS antigen biosynthesis: 1, 0
- phthalate degradation (aerobic): 1, 0
- D-xylose degradation I: 1, 0
- geranyl diphosphate biosynthesis: 1, 0
- (3S)-linalool biosynthesis: 1, 0
- linalool biosynthesis I: 1, 0
- ipsdienol biosynthesis: 1, 0
- viridicatumtoxin biosynthesis: 1, 0
- (3R)-linalool biosynthesis: 1, 0
- taurine degradation III: 1, 0
- vitamin B6 degradation: 1, 2
- bacilysin biosynthesis: 1, 0
- chloramphenicol biosynthesis: 1, 3
- D-glucuronate degradation I: 1, 0
- thiosulfate disproportionation IV (rhodanese): 1, 0
- geranylgeranyl diphosphate biosynthesis: 1, 0
- fusicoccin A biosynthesis: 1, 0
- plaunotol biosynthesis: 1, 0
- paspaline biosynthesis: 1, 0
- brassicicene C biosynthesis: 1, 0
- ophiobolin F biosynthesis: 1, 0
- ferrichrome A biosynthesis: 1, 1
- chitin derivatives degradation: 1, 0
- N-methyl-Δ1-pyrrolinium cation biosynthesis: 1, 0
- ferulate degradation: 1, 9
- fucose degradation: 1, 1
- DIBOA-glucoside biosynthesis: 1, 2
- (S,S)-butanediol degradation: 1, 0
- (S,S)-butanediol biosynthesis: 1, 0
- glycerol degradation III: 1, 0
- phenylethylamine degradation II: 1, 6
- styrene degradation: 1, 6
- phenylethanol degradation: 1, 6
- salicylate degradation IV: 1, 0
- catechol degradation to 2-hydroxypentadienoate II: 1, 2
- protocatechuate degradation III (para-cleavage pathway): 1, 2
- 4-amino-3-hydroxybenzoate degradation: 1, 2
- 2,3-dihydroxybenzoate degradation: 1, 2
- phenylmercury acetate degradation: 1, 4
- L-ascorbate biosynthesis III: 1, 1
- 2-keto-L-gulonate biosynthesis: 1, 1
- D-galactose degradation II: 1, 0
- naphthalene degradation (aerobic): 1, 2
- carbaryl degradation: 1, 2
- (R,R)-butanediol degradation: 1, 0
- (R,R)-butanediol biosynthesis: 1, 0
- 5-hydroxymethylfurfural degradation: 1, 0
- furfural degradation: 1, 0
- gallate biosynthesis: 1, 1
- L-arginine degradation VIII (arginine oxidase pathway): 1, 2
- creatinine degradation II: 1, 3
- 8-amino-7-oxononanoate biosynthesis II: 1, 3
- galactitol degradation: 1, 1
- lactose and galactose degradation I: 1, 1
- N-acetyl-D-galactosamine degradation: 1, 1
- D-galactosamine and N-acetyl-D-galactosamine degradation: 1, 1
- indolmycin biosynthesis: 1, 0
- phytate degradation II: 1, 1
- D-myo-inositol (1,3,4)-trisphosphate biosynthesis: 1, 1
- tetrahydromethanopterin biosynthesis: 1, 0
- 6-hydroxymethyl-dihydropterin diphosphate biosynthesis II (Methanocaldococcus): 1, 0
- benzene degradation: 1, 1
- coumarin metabolism (to melilotic acid): 1, 1
- 5-nitroanthranilate degradation: 1, 0
- limonene degradation III (to perillate): 1, 0
- 2-carboxy-1,4-naphthoquinol biosynthesis: 1, 2
- mimosine biosynthesis: 1, 0
- L-arginine degradation II (AST pathway): 1, 2
- CDP-tyvelose biosynthesis: 1, 1
- CMP-N-acetylneuraminate biosynthesis I (eukaryotes): 1, 1
- methyl-coenzyme M oxidation to CO2: 1, 0
- Kdo transfer to lipid IVA II: 1, 0
- Kdo transfer to lipid IVA (Vibrio cholerae serogroup O1 El Tor): 1, 0
- cob(II)yrinate a,c-diamide biosynthesis II (late cobalt incorporation): 1, 2
- 4-toluenesulfonate degradation I: 1, 2
- benzoyl-CoA degradation II (anaerobic): 1, 0
- taurine degradation IV: 1, 0
- carbazole degradation: 1, 1
- 4-aminobenzoate biosynthesis II: 1, 1
- trimethylamine degradation: 1, 1
- PWY-8292: 1, 1
- GDP-D-glycero-alpha-D-manno-heptose biosynthesis: 1, 0
- taurine degradation I: 1, 0
- coenzyme M biosynthesis I: 1, 1
- sulfoquinovosyl diacylglycerol biosynthesis: 1, 1
- pyoverdine I biosynthesis: 1, 1
- rhizobactin 1021 biosynthesis: 1, 1
- ectoine degradation: 1, 1
- baumannoferrin biosynthesis: 1, 1
- sulfoacetaldehyde degradation II: 1, 2
- fatty acid biosynthesis (plant mitochondria): 1, 11
- mupirocin biosynthesis: 1, 11
- bryostatin biosynthesis: 1, 11
- pederin biosynthesis: 1, 11
- PWY-8438: 1, 11
- L-glutamate biosynthesis V: 1, 1
- palmitoleate biosynthesis IV (fungi and animals): 1, 2
- acyl-CoA hydrolysis: 1, 2
- nitrate reduction VI (assimilatory): 1, 0
- photosynthesis light reactions: 1, 1
- PYR-ACCOA-FROX: 1, 1
- acyl carrier protein activation: 1, 1
- acyl carrier protein metabolism: 1, 1
- petrobactin biosynthesis: 1, 1
- NADH to cytochrome bo oxidase electron transfer II: 1, 6
- NADH to cytochrome bd oxidase electron transfer II: 1, 6
- menaquinol-4 biosynthesis II: 1, 6
- protein citrullination: 1, 1
- D-myo-inositol-5-phosphate metabolism: 1, 1
- 2-arachidonoylglycerol biosynthesis: 1, 1
- 3-phosphoinositide biosynthesis: 1, 1
- queuosine biosynthesis: 1, 1
- queuosine biosynthesis III (queuosine salvage): 1, 1
- toluene degradation to benzoyl-CoA (anaerobic): 1, 1
- PWY0-501-1: 1, 1
- lipoate biosynthesis and incorporation I: 1, 1
- lipoate biosynthesis and incorporation III (Bacillus): 1, 1
- lipoate biosynthesis and incorporation (yeast): 1, 1
- D-arginine degradation: 1, 1
- 2-O-alpha-mannosyl-D-glycerate degradation: 1, 0
- octaprenyl diphosphate biosynthesis: 1, 1
- acetoin degradation: 1, 5
- all-trans-decaprenyl diphosphate biosynthesis: 1, 0
- L-malate degradation I: 1, 1
- nitrate reduction I (denitrification): 1, 2
- nitrate reduction III (dissimilatory): 1, 2
- nitrate reduction VIII (dissimilatory): 1, 2
- nitrate reduction IX (dissimilatory): 1, 2
- nitrate reduction VII (denitrification): 1, 2
- hexaprenyl diphosphate biosynthesis: 1, 0
- 4-toluenecarboxylate degradation: 1, 0
- L-carnitine degradation I: 1, 0
- citrate lyase activation: 1, 0
- chlorophyll a degradation I: 1, 1
- chlorophyll a degradation II: 1, 1
- 1,4-dihydroxy-6-naphthoate biosynthesis I: 1, 0
- L-homomethionine biosynthesis: 1, 1
- dimethylsulfoniopropanoate biosynthesis III (algae and phytoplankton): 1, 1
- mannitol degradation I: 1, 0
- uracil degradation III: 1, 0
- tRNA splicing I: 1, 0
- 5,6-dimethylbenzimidazole biosynthesis II (anaerobic): 1, 1
- PWY-8095: 1, 1
- PWY-8096: 1, 1
- PWY-8097: 1, 1
- coenzyme B/coenzyme M regeneration V (formate-dependent): 1, 1
- sulfoquinovose degradation I: 1, 0
- sulfoquinovose degradation III: 1, 0
- sulfoquinovose degradation V: 1, 0
- sulfoquinovose degradation VI: 1, 0
- cellulose and hemicellulose degradation (cellulolosome): 1, 0

Biomass reaction Bacterial Gram-negative biomass reaction: 34.9229 H2O + 0.00394668 TPP + 0.00394668 Riboflavin + 0.00729445 Fe2+ + 0.00729445 fe3 + 40.1655 ATP + 0.00394668 NAD + 0.249808 L-Glutamate + 0.249808 L-Glutamine + 0.00394668 GSH + 0.00394668 NADP + 0.00394668 CoA + 0.136423 UTP + 0.00394668 FAD + 0.00394668 Pyridoxal phosphate + 0.145888 L-Methionine + 0.00394668 S-Adenosyl-L-methionine + 0.204842 L-Serine + 0.487625 L-Alanine + 0.203372 GTP + 0.228824 L-Aspartate + 0.581552 Glycine + 0.325749 L-Lysine + 0.228824 L-Asparagine + 0.00729445 Sulfate + 0.280784 L-Arginine + 0.126318 CTP + 0.0539585 L-Tryptophan + 0.175865 L-Phenylalanine + 0.130899 L-Tyrosine + 0.240815 L-Threonine + 0.0869331 L-Cysteine + 0.00394668 Tetrahydrofolate + 0.00394668 10-Formyltetrahydrofolate + 0.00394668 5-Methyltetrahydrofolate + 0.427671 L-Leucine + 0.0246833 dATP + 0.00394668 Putrescine + 0.0899308 L-Histidine + 0.401691 L-Valine + 0.209839 L-Proline + 0.0254861 dGTP + 0.0246833 TTP + 0.275788 L-Isoleucine + 0.0254861 dCTP + 0.00729445 Co2+ + 0.00729445 Cl- + 0.013799 Bactoprenyl diphosphate + 0.00394668 Heme + 0.00729445 Mn2+ + 0.00729445 Zn2+ + 0.00394668 Spermidine + 0.00394668 ACP + 0.00729445 Ca2+ + 0.00729445 Cu2+ + 0.00729445 K+ + 0.00729445 Mg + 0.00394668 Calomide + 0.00394668 Siroheme + 0.0104044 Phosphatidylglycerol dioctadecanoyl + 0.0104044 Stearoylcardiolipin (B. subtilis) + 0.0104044 Diisoheptadecanoylphosphatidylglycerol + 0.0104044 Isoheptadecanoylcardiolipin (B. subtilis) + 0.0104044 Dianteisoheptadecanoylphosphatidylglycerol + 0.0104044 Anteisoheptadecanoylcardiolipin (B. subtilis) + 0.0104044 phosphatidylethanolamine dioctadecanoyl + 0.0104044 Dianteisoheptadecanoylphosphatidylethanolamine + 0.0104044 Diisoheptadecanoylphosphatidylethanolamine + 0.013799 core oligosaccharide lipid A + 0.013799 Peptidoglycan polymer (n subunits) => 40 H+ + 40 ADP + 39.9927 Phosphate + 0.731928 PPi + 0.00394668 apo-ACP + 0.00394668 Dimethylbenzimidazole + 0.00394668 Cobinamide + 0.013799 Peptidoglycan polymer (n-1 subunits) + Biomass

Biomass reaction Biomass pseudo reaction: => 5 D-Glucose + 5 D-Fructose + 100 O2 + 100 NH3 + 100 Phosphate + 100 H2O + 100 H+ + 100 Na+ + 100 K+ + 100 Cl- + 100 Fe2+ + 100 fe3 + 100 Co2+ + 100 Mg + 100 Sulfate + 100 H2S + 100 Zn2+ + 100 Cu2+ + 100 Putrescine + 100 Ca2+